Lysine biosynthesis in an organism or community that the file does not name
Subsystem of 2015_04_09_model (marichards/methanococcus), a genome-scale metabolic model of an organism or community that the file does not name. It holds 9 reactions and 5 genes.
The model file names no subsystems; reactions are grouped by the subsystem or pathway that their identifiers have in BiGG, VMH, KEGG or MetaCyc, so a group may be only a fragment of its pathway.

1. rxn03012, EC 3.5.99.-
   L-2-Amino-6-oxopimelate → H + H2O + tetrahydrodipicolinate  (cytosol)
   KEGG R04336

2. Acetyl-CoA:L-2,3,4,5-tetrahydrodipicolinate N2-acetyltransferase, EC 2.3.1.89
   Acetyl-CoA + H2O + tetrahydrodipicolinate → CoA + L-2-Acetamido-6-oxopimelate  (cytosol)
   Genes: mmp0350
   KEGG R04364

3. Acetyl-L,L-diaminopimelate aminotransferase, EC 2.6.1.-
   L-Glutamate + L-2-Acetamido-6-oxopimelate → 2-Oxoglutarate + N-acetyl-LL-2_6-diaminopimelate  (cytosol)
   Genes: mmp1072
   KEGG R04467

4. N6-Acetyl-LL-2,6-diaminoheptanedioate amidohydrolase, EC 3.5.1.47
   H2O + N-acetyl-LL-2_6-diaminopimelate → Acetate + LL-2_6-Diaminopimelate  (cytosol)
   KEGG R02733

5. LL-2,6-Diaminoheptanedioate 2-epimerase, EC 5.1.1.7
   LL-2_6-Diaminopimelate ⇌ meso-2_6-Diaminopimelate  (cytosol)
   Genes: mmp0917
   KEGG R02735

6. meso-2,6-Diaminoheptanedioate carboxy-lyase, EC 4.1.1.20
   H + meso-2_6-Diaminopimelate → CO2 + L-Lysine  (cytosol)
   Genes: mmp1200
   KEGG R00451

7. UDP-N-acetylmuramoyl-L-alanyl-D-glutamate:meso-2,6-, EC 6.3.2.13
   ATP + meso-2_6-Diaminopimelate + UDP-N-acetylmuramoyl-L-alanyl-D-glutamate → H + Phosphate + ADP + UDP-N-acetylmuramoyl-L-alanyl-D-gamma-glutamyl-meso-2-6-diaminopimelate  (cytosol)
   KEGG R02788

8. UDP-N-acetylmuramoyl-L-alanyl-D-glutamyl-meso-2,6-, EC 6.3.2.10, 6.3.2.15
   ATP + UDP-N-acetylmuramoyl-L-alanyl-D-gamma-glutamyl-meso-2-6-diaminopimelate + Ala-Ala → H + Phosphate + ADP + UDP-N-acetylmuramoyl-L-alanyl-D-glutamyl-6-carboxy-L-lysyl-D-alanyl-_D-alanine  (cytosol)
   KEGG R04617

9. 2,3,4,5-Tetrahydrodipicolinate:NADP+ oxidoreductase, EC 1.3.1.26
   H + NADPH + Dihydrodipicolinate → NADP + tetrahydrodipicolinate  (cytosol)
   Genes: mmp0923
   KEGG R04199

Genes: mmp0917, mmp1200, mmp0350, mmp1072, mmp0923